One subsystem of AGORA 1.03 Eubacterium hallii L2-7, a genome-scale metabolic model of Eubacterium hallii L2-7: 14 reactions and 10 genes.

1. 1-deoxy-D-xylulose 5-phosphate synthase, EC 2.2.1.7
   Glyceraldehyde 3-phosphate + H+ + pyruvate => CO2 + 1-deoxy-D-xylulose 5-phosphate  (cytosol)
   Genes: g.1364.peg.694

2. 1-deoxy-D-xylulose reductoisomerase, reversible
   1-deoxy-D-xylulose 5-phosphate + H+ + NADPH <=> 2-C-methyl-D-erythritol 4-phosphate + NADP+  (cytosol)
   Genes: g.1364.peg.721

3. 2-C-methyl-D-erythritol 4-phosphate cytidylyltransferase, EC 2.7.7.60
   2-C-methyl-D-erythritol 4-phosphate + CTP + H+ => 4-(cytidine 5-diphospho)-2-C-methyl-D-erythritol + Diphosphate  (cytosol)
   Genes: g.1364.peg.1535 or g.1364.peg.610

4. 4-(cytidine 5-diphospho)-2-C-methyl-D-erythritol kinase, EC 2.7.1.148
   4-(cytidine 5-diphospho)-2-C-methyl-D-erythritol + ATP => 2-phospho-4-(cytidine 5-diphospho)-2-C-methyl-D-erythritol + ADP + H+  (cytosol)
   Genes: g.1364.peg.2249

5. 2-C-methyl-D-erythritol 2,4-cyclodiphosphate synthase, EC 4.6.1.12
   2-phospho-4-(cytidine 5-diphospho)-2-C-methyl-D-erythritol => 2-C-methyl-D-erythritol 2,4-cyclodiphosphate + CMP  (cytosol)
   Genes: g.1364.peg.1936

6. 2C-methyl-D-erythritol 2,4 cyclodiphosphate dehydratase
   2-C-methyl-D-erythritol 2,4-cyclodiphosphate + NADH => 1-hydroxy-2-methyl-2-(E)-butenyl 4-diphosphate + H2O + NAD+  (cytosol)
   Genes: g.1364.peg.773

7. 1-hydroxy-2-methyl-2-(E)-butenyl 4-diphosphate reductase (dmpp), EC 1.17.1.2
   1-hydroxy-2-methyl-2-(E)-butenyl 4-diphosphate + H+ + NADH => Dimethylallyl diphosphate + H2O + NAD+  (cytosol)
   Genes: g.1364.peg.984

8. 4-hydroxy-3-methylbut-2-enyl diphosphate reductase (NADP), reversible
   1-hydroxy-2-methyl-2-(E)-butenyl 4-diphosphate + H+ + NADPH <=> Dimethylallyl diphosphate + H2O + NADP+  (cytosol)
   Genes: g.1364.peg.984

9. 1-hydroxy-2-methyl-2-(E)-butenyl 4-diphosphate reductase (ipdp), EC 1.17.1.2
   1-hydroxy-2-methyl-2-(E)-butenyl 4-diphosphate + H+ + NADH => H2O + Isopentenyl diphosphate + NAD+  (cytosol)
   Genes: g.1364.peg.984

10. geranylgeranyltranstransferase, EC 2.5.1.81
   2-trans,6-trans,10-trans-geranylgeranyl diphosphate(3-) + Isopentenyl diphosphate => all-trans-Pentaprenyl diphosphate + Diphosphate  (cytosol)
   Genes: g.1364.peg.763 or g.1364.peg.402

11. trans-pentaprenyltranstransferase, EC 2.5.1.-
   Isopentenyl diphosphate + all-trans-Pentaprenyl diphosphate => all-trans-Hexaprenyl diphosphate + Diphosphate  (cytosol)
   Genes: g.1364.peg.763 or g.1364.peg.402

12. trans-hexaprenyltranstransferase, EC 2.5.1.-
   all-trans-Hexaprenyl diphosphate + Isopentenyl diphosphate => all-trans-Heptaprenyl diphosphate + Diphosphate  (cytosol)
   Genes: g.1364.peg.763 or (g.1364.peg.402 and unknown gene)

13. all-trans-Heptaprenyltransferase
   all-trans-Heptaprenyl diphosphate + Isopentenyl diphosphate => all-trans-Octaprenyl diphosphate + Diphosphate  (cytosol)
   Genes: g.1364.peg.763

14. isopentenyl-diphosphateNAD(P)+ oxidoreductase
   1-hydroxy-2-methyl-2-(E)-butenyl 4-diphosphate + H+ + NADPH => H2O + Isopentenyl diphosphate + NADP+  (cytosol)
   Genes: g.1364.peg.984

Subsystem: Terpenoid backbone biosynthesis